C_beijerinckii_791 (DriesClose/Validation-PaRMMoSaHN): reductive monocarboxylic acid cycle
Organism: an organism or community that the file does not name
5 reactions and 5 genes.

1. propanoyl-CoA:formate C-propanoyltransferase, EC 2.3.1.54
   CoA + 2-Oxobutyrate → Formate + Propionyl-CoA  (cytosol)
   Genes: HFBJIN_05485 or HFBJIN_05495
   KEGG R06987; MetaNetX MNXR102135

2. Acetyl-CoA:formate C-acetyltransferase, EC 2.3.1.54
   Pyruvate + CoA → Formate + Acetyl-CoA  (cytosol)
   Genes: HFBJIN_05485 or HFBJIN_05495
   KEGG R00212; MetaNetX MNXR102514

3. pyruvate ferredoxin oxidoreductase, EC 1.2.7.1, 1.2.7.2
   H+ + CO2 + Acetyl-CoA + 2 Reducedferredoxin ⇌ Pyruvate + CoA + 2 Oxidizedferredoxin  (cytosol)
   Genes: HFBJIN_07865

4. PDH2, EC 1.2.7.1, 1.2.7.2
   2 H+ + Pyruvate + CoA + FMN → CO2 + Acetyl-CoA + FMNH2  (cytosol)
   Genes: HFBJIN_07865

5. 2-oxobutanoate:ferredoxin 2-oxidoreductase (CoA-propionylating), EC 1.2.7.1, 1.2.7.2
   CoA + 2-Oxobutyrate + 2 Oxidizedferredoxin → H+ + CO2 + Propionyl-CoA + 2 Reducedferredoxin  (cytosol)
   Genes: HFBJIN_10270 or HFBJIN_19340

Genes: HFBJIN_05485, HFBJIN_05495, HFBJIN_07865, HFBJIN_10270, HFBJIN_19340